Galactose metabolism in Actinomyces graevenitzii
Subsystem of 55565.0 (lanl/friendlyNets), a genome-scale metabolic model of Actinomyces graevenitzii. It holds 6 reactions and 8 genes.
The model file names no subsystems; reactions are grouped by the subsystem or pathway that their identifiers have in BiGG, VMH, KEGG or MetaCyc, so a group may be only a fragment of its pathway.

- D-Tagatose 6-phosphate + ATP -> D-Tagatose 1,6-biphosphate + ADP + H+ in the cytosol. ATP:D-tagatose-6-phosphate 1-phosphotransferase (EC 2.7.1.11, 2.7.1.144, 2.7.1.56), encoded by UQF80524.1.
- UDP-glucose <-> UDP-galactose in the cytosol. UDPglucose 4-epimerase (EC 5.1.3.2), encoded by UQF80156.1 or UQF80181.1.
- Sucrose + H2O -> D-Glucose + D-Fructose in the cytosol. sucrose glucohydrolase (EC 3.2.1.10, 3.2.1.20, 3.2.1.48), encoded by UQF78892.1.
- Dulcose + Protein N-pros-phosphohistidine <-> Protein histidine + Galactitol 1-phosphate in the cytosol. Protein-N(pai)-phosphohistidine:sugar N(pai)-phosphotransferase (EC 2.7.1.69), encoded by UQF80320.1.
- N-Acetyl-D-galactosamine 6-phosphate + H2O <-> D-Galactosamine 6-phosphate + Acetate in the cytosol. N-Acetyl-D-galactosamine 6-phosphate amidohydrolase (EC 3.5.1.25), encoded by UQF79327.1.
- ATP + Galactose -> D-Galactose 1-phosphate + ADP + H+ in the cytosol. ATP:D-galactose 1-phosphotransferase (EC 2.7.1.6), encoded by UQF80250.1 or UQF79314.1.

Genes: UQF80524.1, UQF80156.1, UQF80181.1, UQF78892.1, UQF80320.1, UQF79327.1, UQF80250.1, UQF79314.1